# Degradation of flavonoids - Pantoea ananatis AJ13355
KEGG pathway paj00946
Organism: Pantoea ananatis AJ13355 (Prokaryotes > Bacteria > Enterobacteria > Pantoea)
Genes are placed on KEGG's reference pathway by orthology. The organism may not use every step.
Class: Metabolism > Biosynthesis of other secondary metabolites

Reactions:
Daidzin => Daidzein. Daidzin + H2O <=> Daidzein + beta-D-Glucose (R13051, EC 3.2.1.21). Catalysed by beta-glucosidase: bglX (PAJ_0567).
Genistin => Genistein. Genistin + H2O <=> Genistein + beta-D-Glucose (R13052, EC 3.2.1.21). Catalysed by beta-glucosidase: bglX.
Isoquercitrin => Quercetin. Isoquercitrin + H2O <=> Quercetin + beta-D-Glucose (R13065, EC 3.2.1.21). Catalysed by beta-glucosidase: bglX.
Naringenin 7-O-beta-D-glucoside => Naringenin. Naringenin 7-O-beta-D-glucoside + H2O <=> Naringenin + beta-D-Glucose (R13081, EC 3.2.1.21). Catalysed by beta-glucosidase: bglX.
